Metabolic pathways - Rhodocytophaga rosea (part 2 of 8)
KEGG pathway rhoz01100
Organism: Rhodocytophaga rosea (Prokaryotes > Bacteria > Bacteroidota > Rhodocytophaga)
Derived from the reference map by orthology, which does not show that the pathway is active here.

Lysine biosynthesis, DAP aminotransferase pathway, aspartate => lysine (module M00527, complete in this genome)
4. (2S,4S)-4-Hydroxy-2,3,4,5-tetrahydrodipicolinate <=> 2,3,4,5-Tetrahydrodipicolinate. 2,3,4,5-Tetrahydrodipicolinate + NAD+ + H2O <=> (2S,4S)-4-Hydroxy-2,3,4,5-tetrahydrodipicolinate + NADH + H+ (R04198, EC 1.17.1.8). Catalysed by 4-hydroxy-tetrahydrodipicolinate reductase: dapB (GXP67_02450). Alternatively: 2,3,4,5-Tetrahydrodipicolinate + NADP+ + H2O <=> (2S,4S)-4-Hydroxy-2,3,4,5-tetrahydrodipicolinate + NADPH + H+ (R04199, EC 1.17.1.8). Catalysed by 4-hydroxy-tetrahydrodipicolinate reductase: dapB.
5. 2,3,4,5-Tetrahydrodipicolinate <=> LL-2,6-Diaminoheptanedioate. LL-2,6-Diaminoheptanedioate + 2-Oxoglutarate <=> 2,3,4,5-Tetrahydrodipicolinate + L-Glutamate + H2O (R07613, EC 2.6.1.83). Catalysed by LL-diaminopimelate aminotransferase: GXP67_14975.
6. LL-2,6-Diaminoheptanedioate <=> meso-2,6-Diaminoheptanedioate (R02735, EC 5.1.1.7). Catalysed by diaminopimelate epimerase: GXP67_23945.
7. meso-2,6-Diaminoheptanedioate <=> L-Lysine. meso-2,6-Diaminoheptanedioate <=> L-Lysine + CO2 (R00451, EC 4.1.1.20). Catalysed by diaminopimelate decarboxylase: lysA (GXP67_28800).

Deoxyribonucleotide biosynthesis, ADP/GDP/CDP/UDP => dATP/dGTP/dCTP/dUTP (module M00053, complete in this genome)
1. ADP <=> dADP. dADP + Thioredoxin disulfide + H2O <=> Thioredoxin + ADP (R02017, EC 1.17.4.1). Catalysed by ribonucleoside-diphosphate reductase alpha chain: GXP67_13650; ribonucleoside-diphosphate reductase beta chain: GXP67_13645.
2. dADP <=> dATP. ATP + dADP <=> ADP + dATP (R01137, EC 2.7.4.6). Catalysed by nucleoside-diphosphate kinase: GXP67_13245.
3. New starting compound: GDP <=> dGDP. dGDP + Thioredoxin disulfide + H2O <=> GDP + Thioredoxin (R02019, EC 1.17.4.1). Catalysed by ribonucleoside-diphosphate reductase alpha chain: GXP67_13650; ribonucleoside-diphosphate reductase beta chain: GXP67_13645.
4. dGDP <=> dGTP. ATP + dGDP <=> ADP + dGTP (R01857, EC 2.7.4.6). Catalysed by nucleoside-diphosphate kinase: GXP67_13245.
5. New starting compound: CDP <=> dCDP. dCDP + Thioredoxin disulfide + H2O <=> Thioredoxin + CDP (R02024, EC 1.17.4.1). Catalysed by ribonucleoside-diphosphate reductase alpha chain: GXP67_13650; ribonucleoside-diphosphate reductase beta chain: GXP67_13645.
6. dCDP <=> dCTP. ATP + dCDP <=> ADP + dCTP (R02326, EC 2.7.4.6). Catalysed by nucleoside-diphosphate kinase: GXP67_13245.
7. New starting compound: UDP <=> dUDP. dUDP + Thioredoxin disulfide + H2O <=> Thioredoxin + UDP (R02018, EC 1.17.4.1). Catalysed by ribonucleoside-diphosphate reductase alpha chain: GXP67_13650; ribonucleoside-diphosphate reductase beta chain: GXP67_13645.
8. dUDP <=> dUTP. ATP + dUDP <=> ADP + dUTP (R02331, EC 2.7.4.6). Catalysed by nucleoside-diphosphate kinase: GXP67_13245.

Tryptophan biosynthesis, chorismate => tryptophan (module M00023, complete in this genome)
1. Chorismate <=> Anthranilate. Chorismate + Ammonia <=> Anthranilate + Pyruvate + H2O (R00985, EC 4.1.3.27). Catalysed by anthranilate synthase component I: GXP67_19465; anthranilate synthase component II: GXP67_19455. Alternatively: Chorismate + L-Glutamine <=> Anthranilate + Pyruvate + L-Glutamate (R00986, EC 4.1.3.27). Catalysed by anthranilate synthase component I: GXP67_19465; anthranilate synthase component II: GXP67_19455.
2. Anthranilate <=> N-(5-Phospho-D-ribosyl)anthranilate. N-(5-Phospho-D-ribosyl)anthranilate + Diphosphate <=> Anthranilate + 5-Phospho-alpha-D-ribose 1-diphosphate (R01073, EC 2.4.2.18). Catalysed by anthranilate phosphoribosyltransferase: trpD (GXP67_19450).
3. N-(5-Phospho-D-ribosyl)anthranilate <=> 1-(2-Carboxyphenylamino)-1-deoxy-D-ribulose 5-phosphate (R03509, EC 5.3.1.24). Catalysed by phosphoribosylanthranilate isomerase: GXP67_19440.
4. 1-(2-Carboxyphenylamino)-1-deoxy-D-ribulose 5-phosphate <=> Indoleglycerol phosphate. 1-(2-Carboxyphenylamino)-1-deoxy-D-ribulose 5-phosphate <=> Indoleglycerol phosphate + CO2 + H2O (R03508, EC 4.1.1.48). Catalysed by indole-3-glycerol phosphate synthase: trpC (GXP67_19445).
5. Indoleglycerol phosphate <=> L-Tryptophan. L-Serine + Indoleglycerol phosphate <=> L-Tryptophan + D-Glyceraldehyde 3-phosphate + H2O (R02722, EC 4.2.1.20). Catalysed by tryptophan synthase alpha chain: GXP67_09630; tryptophan synthase beta chain: trpB (GXP67_19430); tryptophan synthase beta chain: GXP67_19460.

Threonine biosynthesis, aspartate => homoserine => threonine (module M00018, complete in this genome)
1. L-Aspartate <=> 4-Phospho-L-aspartate. Reaction R00480 (GXP67_05010, GXP67_21905, thrA), as in step 1 of module M00527.
2. 4-Phospho-L-aspartate <=> L-Aspartate 4-semialdehyde. Reaction R02291 (GXP67_09565), as in step 2 of module M00527.
3. L-Aspartate 4-semialdehyde <=> L-Homoserine. L-Homoserine + NAD+ <=> L-Aspartate 4-semialdehyde + NADH + H+ (R01773, EC 1.1.1.3). Catalysed by homoserine dehydrogenase: GXP67_27360; bifunctional aspartokinase / homoserine dehydrogenase 1: thrA. Alternatively: L-Homoserine + NADP+ <=> L-Aspartate 4-semialdehyde + NADPH + H+ (R01775, EC 1.1.1.3). Catalysed by homoserine dehydrogenase: GXP67_27360; bifunctional aspartokinase / homoserine dehydrogenase 1: thrA.
4. L-Homoserine <=> O-Phospho-L-homoserine. ATP + L-Homoserine <=> ADP + O-Phospho-L-homoserine (R01771, EC 2.7.1.39). Catalysed by homoserine kinase: GXP67_32335.
5. O-Phospho-L-homoserine <=> L-Threonine. O-Phospho-L-homoserine + H2O <=> L-Threonine + Orthophosphate (R01466, EC 4.2.3.1). Catalysed by threonine synthase: GXP67_19875, thrC (GXP67_32340).

Lycopene biosynthesis, geranylgeranyl-PP => lycopene (module M00097, complete in this genome)
1. Geranylgeranyl diphosphate <=> Prephytoene diphosphate. 2 Geranylgeranyl diphosphate <=> Diphosphate + Prephytoene diphosphate (R02065, EC 2.5.1.32). Catalysed by 15-cis-phytoene synthase: GXP67_22330.
2. Prephytoene diphosphate <=> 15-cis-Phytoene. Prephytoene diphosphate <=> Diphosphate + 15-cis-Phytoene (R04218, EC 2.5.1.32). Catalysed by 15-cis-phytoene synthase: GXP67_22330.
3. 15-cis-Phytoene <=> 15,9'-dicis-Phytofluene. Reaction R09653. No gene is listed for this step.
4. 15,9'-dicis-Phytofluene <=> 9,15,9'-tricis-zeta-Carotene. Reaction R09654. No gene is listed for this step.
5. 9,15,9'-tricis-zeta-Carotene <=> 9,9'-dicis-zeta-Carotene. Reaction R09655. No gene is listed for this step.
6. 9,9'-dicis-zeta-Carotene <=> 7,9,9'-tricis-Neurosporene. Reaction R09656. No gene is listed for this step.
7. 7,9,9'-tricis-Neurosporene <=> 7,9,7',9'-tetracis-Lycopene. Reaction R09658. No gene is listed for this step.
8. 7,9,7',9'-tetracis-Lycopene <=> Lycopene. Reaction R07512. No gene is listed for this step.
9. From the product of step 2: 15-cis-Phytoene <=> all-trans-Phytofluene. 15-cis-Phytoene + Acceptor <=> all-trans-Phytofluene + Reduced acceptor (R09692, EC 1.3.99.28, 1.3.99.29, 1.3.99.31). Catalysed by phytoene desaturase: crtI (GXP67_22335).
10. all-trans-Phytofluene <=> all-trans-zeta-Carotene. all-trans-Phytofluene + Acceptor <=> all-trans-zeta-Carotene + Reduced acceptor (R04787, EC 1.3.99.28, 1.3.99.29, 1.3.99.31). Catalysed by phytoene desaturase: crtI.
11. all-trans-zeta-Carotene <=> all-trans-Neurosporene. all-trans-zeta-Carotene + Reduced acceptor + Oxygen <=> all-trans-Neurosporene + 2 H2O + Acceptor (R04798, EC 1.3.99.26, 1.3.99.28, 1.3.99.31). Catalysed by phytoene desaturase: crtI.
12. all-trans-Neurosporene <=> Lycopene. all-trans-Neurosporene + Reduced acceptor + Oxygen <=> Lycopene + Acceptor + 2 H2O (R04800, EC 1.3.99.26, 1.3.99.31). Catalysed by phytoene desaturase: crtI.

Adenine ribonucleotide degradation, AMP => Urate (module M00958, complete in this genome)
1. AMP <=> IMP. Reaction R00181. No gene is listed for this step.
2. IMP <=> Inosine. IMP + H2O <=> Inosine + Orthophosphate (R01126, EC 3.1.3.5, 3.1.3.-). Catalysed by 5'/3'-nucleotidase: surE (GXP67_10590); GMP/IMP 5'-nucleotidase: GXP67_01380.
3. From the substrate of step 1: AMP <=> Adenosine. AMP + H2O <=> Adenosine + Orthophosphate (R00183, EC 3.1.3.5). Catalysed by 5'/3'-nucleotidase: surE.
4. Adenosine <=> Inosine. Adenosine + H2O <=> Inosine + Ammonia (R01560, EC 3.5.4.4). Catalysed by adenosine deaminase: add (GXP67_34135); purine-nucleoside/S-methyl-5'-thioadenosine phosphorylase / adenosine deaminase: pgeF (GXP67_23575).
5. Inosine <=> Hypoxanthine. Inosine + Orthophosphate <=> Hypoxanthine + alpha-D-Ribose 1-phosphate (R01863, EC 2.4.2.1). Catalysed by purine-nucleoside phosphorylase: GXP67_13635; purine-nucleoside/S-methyl-5'-thioadenosine phosphorylase / adenosine deaminase: pgeF.
6. Hypoxanthine <=> Xanthine. Hypoxanthine + NAD+ + H2O <=> Xanthine + NADH + H+ (R01768, EC 1.17.1.4). Catalysed by xanthine dehydrogenase YagR molybdenum-binding subunit: GXP67_06615, GXP67_13965; xanthine dehydrogenase YagS FAD-binding subunit: GXP67_06610, GXP67_13970; xanthine dehydrogenase YagT iron-sulfur-binding subunit: GXP67_06605, GXP67_13975.
7. Xanthine <=> Urate. Xanthine + NAD+ + H2O <=> Urate + NADH + H+ (R02103, EC 1.17.1.4). Catalysed by xanthine dehydrogenase YagR molybdenum-binding subunit: GXP67_06615, GXP67_13965; xanthine dehydrogenase YagS FAD-binding subunit: GXP67_06610, GXP67_13970; xanthine dehydrogenase YagT iron-sulfur-binding subunit: GXP67_06605, GXP67_13975.

ADP-LDmanHep biosynthesis, sedoheptulose-7P => ADP-LDmanHep (module M00064, complete in this genome)
1. Sedoheptulose 7-phosphate <=> D-glycero-beta-D-manno-Heptose 7-phosphate (R05645, EC 5.3.1.28). Catalysed by D-sedoheptulose 7-phosphate isomerase: lpcA (GXP67_17825), GXP67_23605.
2. D-glycero-beta-D-manno-Heptose 7-phosphate <=> D-glycero-beta-D-manno-Heptose 1,7-bisphosphate. ATP + D-glycero-beta-D-manno-Heptose 7-phosphate <=> ADP + D-glycero-beta-D-manno-Heptose 1,7-bisphosphate (R05646, EC 2.7.1.167). Catalysed by D-glycero-beta-D-manno-heptose-7-phosphate kinase: GXP67_09450.
3. D-glycero-beta-D-manno-Heptose 1,7-bisphosphate <=> D-glycero-beta-D-manno-Heptose 1-phosphate. D-glycero-beta-D-manno-Heptose 1,7-bisphosphate + H2O <=> D-glycero-beta-D-manno-Heptose 1-phosphate + Orthophosphate (R05647, EC 3.1.3.82). Catalysed by D-glycero-D-manno-heptose 1,7-bisphosphate phosphatase: GXP67_22440.
4. D-glycero-beta-D-manno-Heptose 1-phosphate <=> ADP-D-glycero-beta-D-manno-heptose. ATP + D-glycero-beta-D-manno-Heptose 1-phosphate <=> Diphosphate + ADP-D-glycero-beta-D-manno-heptose (R05644, EC 2.7.7.70). Catalysed by D-glycero-beta-D-manno-heptose 1-phosphate adenylyltransferase: rfaE2 (GXP67_16650).
5. ADP-D-glycero-beta-D-manno-heptose <=> ADP-L-glycero-beta-D-manno-heptose (R05176, EC 5.1.3.20). Catalysed by ADP-L-glycero-D-manno-heptose 6-epimerase: rfaD (GXP67_19810).

Pentose phosphate pathway, oxidative phase, glucose-6P => ribulose-5P (module M00006, complete in this genome)
1. beta-D-Glucose 6-phosphate <=> D-Glucono-1,5-lactone 6-phosphate. beta-D-Glucose 6-phosphate + NADP+ <=> D-Glucono-1,5-lactone 6-phosphate + NADPH + H+ (R02736, EC 1.1.1.363, 1.1.1.49). Catalysed by glucose-6-phosphate 1-dehydrogenase: zwf (GXP67_15775). Alternatively: beta-D-Glucose 6-phosphate + NAD+ <=> D-Glucono-1,5-lactone 6-phosphate + NADH + H+ (R10907, EC 1.1.1.363). Catalysed by glucose-6-phosphate 1-dehydrogenase: zwf.
2. D-Glucono-1,5-lactone 6-phosphate <=> 6-Phospho-D-gluconate. D-Glucono-1,5-lactone 6-phosphate + H2O <=> 6-Phospho-D-gluconate (R02035, EC 3.1.1.31). Catalysed by 6-phosphogluconolactonase: pgl (GXP67_09360); 6-phosphogluconolactonase: GXP67_26420.
3. 6-Phospho-D-gluconate <=> D-Ribulose 5-phosphate. 6-Phospho-D-gluconate + NADP+ <=> D-Ribulose 5-phosphate + CO2 + NADPH + H+ (R01528, EC 1.1.1.44). Catalysed by 6-phosphogluconate dehydrogenase: gndA (GXP67_15780). Alternatively: 6-Phospho-D-gluconate + NAD+ <=> D-Ribulose 5-phosphate + CO2 + NADH + H+ (R10221, EC 1.1.1.343). Catalysed by 6-phosphogluconate dehydrogenase: gndA.

Pantothenate biosynthesis, valine/L-aspartate => pantothenate (module M00119, complete in this genome)
1. L-Valine <=> 3-Methyl-2-oxobutanoic acid. Reaction R01214 (GXP67_07330, GXP67_11310, GXP67_22725, GXP67_32430), as in step 5 of module M00019.
2. 3-Methyl-2-oxobutanoic acid <=> 2-Dehydropantoate. 5,10-Methylenetetrahydrofolate + 3-Methyl-2-oxobutanoic acid + H2O <=> Tetrahydrofolate + 2-Dehydropantoate (R01226, EC 2.1.2.11). Catalysed by 3-methyl-2-oxobutanoate hydroxymethyltransferase: panB (GXP67_29985).
3. 2-Dehydropantoate <=> (R)-Pantoate. (R)-Pantoate + NADP+ <=> 2-Dehydropantoate + NADPH + H+ (R02472, EC 1.1.1.169). Catalysed by 2-dehydropantoate 2-reductase: GXP67_12230, GXP67_31135.
4. New starting compound: L-Aspartate <=> beta-Alanine. L-Aspartate <=> beta-Alanine + CO2 (R00489, EC 4.1.1.11). Catalysed by aspartate 1-decarboxylase: GXP67_16640.
5. (R)-Pantoate + beta-Alanine <=> Pantothenate. ATP + (R)-Pantoate + beta-Alanine <=> AMP + Diphosphate + Pantothenate (R02473, EC 6.3.2.1). Catalysed by pantoate--beta-alanine ligase: GXP67_16565.

Coenzyme A biosynthesis, pantothenate => CoA (module M00120, complete in this genome)
1. Pantothenate <=> D-4'-Phosphopantothenate. ATP + Pantothenate <=> ADP + D-4'-Phosphopantothenate (R03018, EC 2.7.1.33). Catalysed by type III pantothenate kinase: GXP67_18785.
2. D-4'-Phosphopantothenate <=> (R)-4'-Phosphopantothenoyl-L-cysteine. CTP + D-4'-Phosphopantothenate + L-Cysteine <=> CMP + Diphosphate + (R)-4'-Phosphopantothenoyl-L-cysteine (R04231, EC 6.3.2.5). Catalysed by phosphopantothenoylcysteine decarboxylase / phosphopantothenate---cysteine ligase: coaBC (GXP67_25370).
3. (R)-4'-Phosphopantothenoyl-L-cysteine <=> Pantetheine 4'-phosphate. (R)-4'-Phosphopantothenoyl-L-cysteine <=> Pantetheine 4'-phosphate + CO2 (R03269, EC 4.1.1.36). Catalysed by phosphopantothenoylcysteine decarboxylase / phosphopantothenate---cysteine ligase: coaBC.
4. Pantetheine 4'-phosphate <=> Dephospho-CoA. ATP + Pantetheine 4'-phosphate <=> Diphosphate + Dephospho-CoA (R03035, EC 2.7.7.3). Catalysed by pantetheine-phosphate adenylyltransferase: GXP67_34180.
5. Dephospho-CoA <=> CoA. ATP + Dephospho-CoA <=> ADP + CoA (R00130, EC 2.7.1.24). Catalysed by dephospho-CoA kinase: GXP67_25900.

Biotin biosynthesis, pimeloyl-ACP/CoA => biotin (module M00123, complete in this genome)
1. Pimeloyl-[acyl-carrier protein] <=> 8-Amino-7-oxononanoate. Pimeloyl-[acyl-carrier protein] + L-Alanine <=> 8-Amino-7-oxononanoate + Acyl-carrier protein + CO2 (R10124, EC 2.3.1.47). Catalysed by 8-amino-7-oxononanoate synthase: GXP67_19025, GXP67_34305.
2. New starting compound: Pimeloyl-CoA <=> 8-Amino-7-oxononanoate. Pimeloyl-CoA + L-Alanine <=> 8-Amino-7-oxononanoate + CoA + CO2 (R03210, EC 2.3.1.47). Catalysed by 8-amino-7-oxononanoate synthase: GXP67_19025, GXP67_34305.
3. 8-Amino-7-oxononanoate <=> 7,8-Diaminononanoate. S-Adenosyl-L-methionine + 8-Amino-7-oxononanoate <=> S-Adenosyl-4-methylthio-2-oxobutanoate + 7,8-Diaminononanoate (R03231, EC 2.6.1.62). Catalysed by adenosylmethionine---8-amino-7-oxononanoate aminotransferase: bioA (GXP67_34605).
4. 7,8-Diaminononanoate <=> Dethiobiotin. ATP + 7,8-Diaminononanoate + CO2 <=> ADP + Orthophosphate + Dethiobiotin (R03182, EC 6.3.3.3). Catalysed by dethiobiotin synthetase: bioD (GXP67_13740).
5. Dethiobiotin <=> Biotin. Dethiobiotin + Sulfur donor + 2 S-Adenosyl-L-methionine + 2 e- + 2 H+ <=> Biotin + 2 L-Methionine + 2 5'-Deoxyadenosine (R01078, EC 2.8.1.6). Catalysed by biotin synthase: bioB (GXP67_07500).

Assimilatory sulfate reduction, sulfate => H2S (module M00176, complete in this genome)
1. Sulfate <=> Adenylyl sulfate. ATP + Sulfate <=> Diphosphate + Adenylyl sulfate (R00529, EC 2.7.7.4). Catalysed by sulfate adenylyltransferase subunit 1: cysN (GXP67_29445); sulfate adenylyltransferase subunit 2: cysD (GXP67_18225).
2. Adenylyl sulfate <=> 3'-Phosphoadenylyl sulfate. ATP + Adenylyl sulfate <=> ADP + 3'-Phosphoadenylyl sulfate (R00509, EC 2.7.1.25). Catalysed by adenylylsulfate kinase: cysC (GXP67_29010).
3. 3'-Phosphoadenylyl sulfate <=> Sulfite. Thioredoxin + 3'-Phosphoadenylyl sulfate <=> Thioredoxin disulfide + Sulfite + Adenosine 3',5'-bisphosphate (R02021, EC 1.8.4.8). Catalysed by phosphoadenosine phosphosulfate reductase: GXP67_13405, GXP67_16230.
4. Sulfite <=> Hydrogen sulfide. Hydrogen sulfide + 3 NADP+ + 3 H2O <=> Sulfite + 3 NADPH + 3 H+ (R00858, EC 1.8.1.2). Catalysed by sulfite reductase (NADPH) flavoprotein alpha-component: GXP67_30255; sulfite reductase (NADPH) hemoprotein beta-component: cysI (GXP67_30260). Alternatively: Hydrogen sulfide + 6 Oxidized ferredoxin + 3 H2O <=> Sulfite + 6 Reduced ferredoxin + 6 H+ (R00859, EC 1.8.7.1). Catalysed by sulfite reductase (ferredoxin): GXP67_16240.

Galacturonate degradation, bacteria, galacturonate => pyruvate + glyceraldehyde-3P (module M00631, complete in this genome)
1. D-Galacturonate <=> D-Tagaturonate (R01983, EC 5.3.1.12). Catalysed by glucuronate isomerase: uxaC (GXP67_01865), uxaC (GXP67_27605).
2. D-Tagaturonate <=> D-Altronate. D-Altronate + NAD+ <=> D-Tagaturonate + NADH + H+ (R02555, EC 1.1.1.58). Catalysed by tagaturonate reductase: GXP67_01870, GXP67_27615.
3. D-Altronate <=> 2-Dehydro-3-deoxy-D-gluconate. D-Altronate <=> 2-Dehydro-3-deoxy-D-gluconate + H2O (R01540, EC 4.2.1.7). Catalysed by altronate hydrolase: GXP67_27905.
4. 2-Dehydro-3-deoxy-D-gluconate <=> 2-Dehydro-3-deoxy-6-phospho-D-gluconate. ATP + 2-Dehydro-3-deoxy-D-gluconate <=> ADP + 2-Dehydro-3-deoxy-6-phospho-D-gluconate (R01541, EC 2.7.1.45). Catalysed by 2-dehydro-3-deoxygluconokinase: GXP67_27595.
5. 2-Dehydro-3-deoxy-6-phospho-D-gluconate <=> Pyruvate + D-Glyceraldehyde 3-phosphate. 2-Dehydro-3-deoxy-6-phospho-D-gluconate <=> D-Glyceraldehyde 3-phosphate + Pyruvate (R05605, EC 4.1.2.14). Catalysed by 2-dehydro-3-deoxyphosphogluconate aldolase / (4S)-4-hydroxy-2-oxoglutarate aldolase: GXP67_23180, GXP67_27585.

GDP-D-Rha4N biosynthesis, Fru-6P => GDP-D-Rha4N (module M01006, complete in this genome)
1. D-Fructose 6-phosphate <=> D-Mannose 6-phosphate. D-Mannose 6-phosphate <=> D-Fructose 6-phosphate (R00772, EC 5.3.1.8). Catalysed by mannose-6-phosphate isomerase: GXP67_14820.
2. D-Mannose 6-phosphate <=> D-Mannose 1-phosphate (R01818, EC 5.4.2.8). Catalysed by phosphomannomutase: glmM (GXP67_09285).
3. D-Mannose 1-phosphate <=> GDP-mannose. GTP + D-Mannose 1-phosphate <=> Diphosphate + GDP-mannose (R00885, EC 2.7.7.13). Catalysed by mannose-1-phosphate guanylyltransferase: GXP67_23440.
4. GDP-mannose <=> GDP-4-dehydro-6-deoxy-D-mannose. GDP-mannose <=> GDP-4-dehydro-6-deoxy-D-mannose + H2O (R00888, EC 4.2.1.47). Catalysed by GDPmannose 4,6-dehydratase: gmd (GXP67_04670), GXP67_16980.
5. GDP-4-dehydro-6-deoxy-D-mannose <=> GDP-4-amino-4,6-dideoxy-alpha-D-mannose. GDP-4-amino-4,6-dideoxy-alpha-D-mannose + 2-Oxoglutarate <=> GDP-4-dehydro-6-deoxy-D-mannose + L-Glutamate (R10460, EC 2.6.1.102). Catalysed by perosamine synthetase: GXP67_20395, GXP67_27950.

Adenine ribonucleotide biosynthesis, IMP => ADP,ATP (module M00049, complete in this genome)
1. IMP <=> N6-(1,2-Dicarboxyethyl)-AMP. GTP + IMP + L-Aspartate <=> GDP + Orthophosphate + N6-(1,2-Dicarboxyethyl)-AMP (R01135, EC 6.3.4.4). Catalysed by adenylosuccinate synthase: GXP67_04615.
2. N6-(1,2-Dicarboxyethyl)-AMP <=> AMP. N6-(1,2-Dicarboxyethyl)-AMP <=> Fumarate + AMP (R01083, EC 4.3.2.2). Catalysed by adenylosuccinate lyase: purB.
3. AMP <=> ADP. ATP + AMP <=> 2 ADP (R00127, EC 2.7.4.3). Catalysed by adenylate kinase: GXP67_26865.
4. ADP <=> ATP. ATP + NDP <=> ADP + Nucleoside triphosphate (R00331, EC 2.7.4.6). Catalysed by nucleoside-diphosphate kinase: GXP67_13245.

CMP-KDO biosynthesis, ribulose-5P => CMP-KDO (module M00063, complete in this genome)
1. D-Ribulose 5-phosphate <=> D-Arabinose 5-phosphate. D-Arabinose 5-phosphate <=> D-Ribulose 5-phosphate (R01530, EC 5.3.1.13). Catalysed by arabinose-5-phosphate isomerase: GXP67_24480.
2. D-Arabinose 5-phosphate <=> 3-Deoxy-D-manno-octulosonate 8-phosphate. 3-Deoxy-D-manno-octulosonate 8-phosphate + Orthophosphate <=> Phosphoenolpyruvate + D-Arabinose 5-phosphate + H2O (R03254, EC 2.5.1.55). Catalysed by 2-dehydro-3-deoxyphosphooctonate aldolase (KDO 8-P synthase): kdsA (GXP67_15420).
3. 3-Deoxy-D-manno-octulosonate 8-phosphate <=> 3-Deoxy-D-manno-octulosonate. 3-Deoxy-D-manno-octulosonate 8-phosphate + H2O <=> 3-Deoxy-D-manno-octulosonate + Orthophosphate (R03350, EC 3.1.3.45). Catalysed by 3-deoxy-D-manno-octulosonate 8-phosphate phosphatase (KDO 8-P phosphatase): GXP67_24475.
4. 3-Deoxy-D-manno-octulosonate <=> CMP-3-deoxy-D-manno-octulosonate. CTP + 3-Deoxy-D-manno-octulosonate <=> Diphosphate + CMP-3-deoxy-D-manno-octulosonate (R03351, EC 2.7.7.38). Catalysed by 3-deoxy-manno-octulosonate cytidylyltransferase (CMP-KDO synthetase): kdsB (GXP67_14525).

Glycine cleavage system (module M00621, complete in this genome)
1. Glycine + Lipoylprotein <=> [Protein]-S8-aminomethyldihydrolipoyllysine + CO2 (R03425, EC 1.4.4.2). Catalysed by glycine cleavage system P protein (glycine dehydrogenase): gcvP (GXP67_28250).
2. [Protein]-S8-aminomethyldihydrolipoyllysine + Tetrahydrofolate <=> Dihydrolipoylprotein + 5,10-Methylenetetrahydrofolate + Ammonia (R04125, EC 2.1.2.10). Catalysed by glycine cleavage system T protein (aminomethyltransferase): gcvT (GXP67_33455).
3. Dihydrolipoylprotein <=> Lipoylprotein. Dihydrolipoylprotein + NAD+ <=> Lipoylprotein + NADH + H+ (R03815, EC 1.8.1.4). Catalysed by dihydrolipoyl dehydrogenase: lpdA.
4. From the substrate of step 2: Glycine + Tetrahydrofolate <=> Ammonia + 5,10-Methylenetetrahydrofolate. Glycine + Tetrahydrofolate + NAD+ <=> 5,10-Methylenetetrahydrofolate + Ammonia + CO2 + NADH + H+ (R01221, EC 1.4.1.27). Catalysed by glycine cleavage system P protein (glycine dehydrogenase): gcvP; dihydrolipoyl dehydrogenase: lpdA; glycine cleavage system T protein (aminomethyltransferase): gcvT; glycine cleavage system H protein: gcvH (GXP67_21915).

Galactose degradation, Leloir pathway, galactose => alpha-D-glucose-1P (module M00632, complete in this genome)
1. D-Galactose <=> alpha-D-Galactose (R10619, EC 5.1.3.3). Catalysed by aldose 1-epimerase: GXP67_13935, GXP67_21480.
2. alpha-D-Galactose <=> alpha-D-Galactose 1-phosphate. ATP + alpha-D-Galactose <=> ADP + alpha-D-Galactose 1-phosphate (R01092, EC 2.7.1.6). Catalysed by galactokinase: GXP67_21910, GXP67_32230.
3. alpha-D-Galactose 1-phosphate + UDP-glucose <=> UDP-alpha-D-galactose + D-Glucose 1-phosphate. UDP-glucose + alpha-D-Galactose 1-phosphate <=> D-Glucose 1-phosphate + UDP-alpha-D-galactose (R00955, EC 2.7.7.12). Catalysed by UDPglucose--hexose-1-phosphate uridylyltransferase: galT (GXP67_13540), GXP67_32235.
4. UDP-alpha-D-galactose <=> UDP-glucose. UDP-glucose <=> UDP-alpha-D-galactose (R00291, EC 5.1.3.2). Catalysed by UDP-glucose 4-epimerase: GXP67_13400, galE (GXP67_17590), GXP67_20390.

Leucine biosynthesis, 2-oxoisovalerate => 2-oxoisocaproate (module M00432, complete in this genome)
1. 3-Methyl-2-oxobutanoic acid + Acetyl-CoA <=> alpha-Isopropylmalate. alpha-Isopropylmalate + CoA <=> Acetyl-CoA + 3-Methyl-2-oxobutanoic acid + H2O (R01213, EC 2.3.3.13). Catalysed by 2-isopropylmalate synthase: GXP67_32390.
2. alpha-Isopropylmalate => (2R,3S)-3-Isopropylmalate. alpha-Isopropylmalate <=> 2-Isopropylmaleate + H2O (R03968, EC 4.2.1.33). Catalysed by 3-isopropylmalate/(R)-2-methylmalate dehydratase large subunit: leuC (GXP67_32405); 3-isopropylmalate/(R)-2-methylmalate dehydratase small subunit: leuD (GXP67_32400). Then: (2R,3S)-3-Isopropylmalate <=> 2-Isopropylmaleate + H2O (R04001, EC 4.2.1.33). Catalysed by 3-isopropylmalate/(R)-2-methylmalate dehydratase large subunit: leuC; 3-isopropylmalate/(R)-2-methylmalate dehydratase small subunit: leuD.
3. (2R,3S)-3-Isopropylmalate <=> 4-Methyl-2-oxopentanoate. (2R,3S)-3-Isopropylmalate + NAD+ <=> (2S)-2-Isopropyl-3-oxosuccinate + NADH + H+ (R04426, EC 1.1.1.85). Catalysed by 3-isopropylmalate dehydrogenase: leuB (GXP67_32395). Then: 4-Methyl-2-oxopentanoate + CO2 <=> (2S)-2-Isopropyl-3-oxosuccinate (R01652). Non-enzymatic.

Fatty acid biosynthesis, initiation (module M00082, complete in this genome)
1. Acetyl-CoA <=> Malonyl-CoA. ATP + Acetyl-CoA + HCO3- <=> ADP + Orthophosphate + Malonyl-CoA (R00742, EC 6.4.1.2). Catalysed by acetyl-CoA carboxylase, biotin carboxylase subunit: accC (GXP67_14040); acetyl-CoA carboxylase carboxyl transferase subunit alpha: GXP67_10740; acetyl-CoA carboxylase carboxyl transferase subunit beta: GXP67_34640; acetyl-CoA carboxylase biotin carboxyl carrier protein: accB (GXP67_14035).
2. Malonyl-CoA <=> Malonyl-[acyl-carrier protein]. Malonyl-CoA + Acyl-carrier protein <=> CoA + Malonyl-[acyl-carrier protein] (R01626, EC 2.3.1.39). Catalysed by [acyl-carrier-protein] S-malonyltransferase: fabD (GXP67_07520).
3. From the substrate of step 1: Acetyl-CoA <=> Acetyl-[acyl-carrier protein]. Reaction R01624. No gene is listed for this step.
4. Acetyl-[acyl-carrier protein] + Malonyl-[acyl-carrier protein] <=> Acetoacetyl-[acp]. Reaction R04355 (fabF), as in step 1 of module M00083.
- Alternative to steps 3-4: Acetyl-CoA + Malonyl-[acyl-carrier protein] <=> Acetoacetyl-[acp]. Acetyl-CoA + Malonyl-[acyl-carrier protein] <=> Acetoacetyl-[acp] + CoA + CO2 (R10707, EC 2.3.1.180). Catalysed by 3-oxoacyl-[acyl-carrier-protein] synthase III: GXP67_11265, GXP67_14025, GXP67_24515, GXP67_29285.

dTDP-L-Rha biosynthesis, Glc-1P => dTDP-L-Rha (module M00793, complete in this genome)
1. D-Glucose 1-phosphate <=> dTDP-glucose. dTTP + D-Glucose 1-phosphate <=> Diphosphate + dTDP-glucose (R02328, EC 2.7.7.24). Catalysed by glucose-1-phosphate thymidylyltransferase: GXP67_17565, rfbA (GXP67_17575), GXP67_29930.
2. dTDP-glucose <=> dTDP-4-oxo-6-deoxy-D-glucose. dTDP-glucose <=> dTDP-4-oxo-6-deoxy-D-glucose + H2O (R06513, EC 4.2.1.46). Catalysed by dTDP-glucose 4,6-dehydratase: rfbB (GXP67_17585), GXP67_17600.
3. dTDP-4-oxo-6-deoxy-D-glucose <=> dTDP-4-dehydro-beta-L-rhamnose (R06514, EC 5.1.3.13). Catalysed by dTDP-4-dehydrorhamnose 3,5-epimerase: rfbC (GXP67_16330), rfbC (GXP67_25705).
4. dTDP-4-dehydro-beta-L-rhamnose <=> dTDP-L-rhamnose. dTDP-L-rhamnose + NADP+ <=> dTDP-4-dehydro-beta-L-rhamnose + NADPH + H+ (R02777, EC 1.1.1.133). Catalysed by dTDP-4-dehydrorhamnose reductase: GXP67_09195, GXP67_09590.

Glycogen biosynthesis, glucose-1P => glycogen/starch (module M00854, complete in this genome)
1. D-Glucose 1-phosphate <=> UDP-glucose. UTP + D-Glucose 1-phosphate <=> Diphosphate + UDP-glucose (R00289, EC 2.7.7.9). Catalysed by UTP--glucose-1-phosphate uridylyltransferase: GXP67_04475, galU (GXP67_25010).
2. UDP-glucose <=> Amylose. UDP-glucose + Amylose <=> UDP + Amylose (R00292, EC 2.4.1.11). Catalysed by glycogen synthase: GXP67_03340.
3. From the substrate of step 1: D-Glucose 1-phosphate <=> ADP-glucose. Reaction R00948. No gene is listed for this step.
4. ADP-glucose <=> Amylose. ADP-glucose + Amylose <=> ADP + Amylose (R02421, EC 2.4.1.21). Catalysed by starch synthase: GXP67_16560.
5. Amylose <=> Starch (R02110, EC 2.4.1.18). Catalysed by 1,4-alpha-glucan branching enzyme: glgB (GXP67_20595).

Lipoic acid biosynthesis, plants and bacteria, octanoyl-ACP => dihydrolipoyl-E2/H (module M00881, complete in this genome)
1. Octanoyl-[acp] <=> [Lipoyl-carrier protein E2]-N6-octanoyl-L-lysine. Octanoyl-[acp] + Lipoyl-carrier protein E2 <=> [Lipoyl-carrier protein E2]-N6-octanoyl-L-lysine + Acyl-carrier protein (R12427, EC 2.3.1.181). Catalysed by lipoyl(octanoyl) transferase: lipB (GXP67_10955).
2. [Lipoyl-carrier protein E2]-N6-octanoyl-L-lysine <=> Enzyme N6-(dihydrolipoyl)lysine. [Lipoyl-carrier protein E2]-N6-octanoyl-L-lysine + [Fe-S] cluster scaffold protein carrying a [4Fe-4S]2+ cluster + 2 S-Adenosyl-L-methionine + 2 Reduced [2Fe-2S] ferredoxin + 8 H+ <=> Enzyme N6-(dihydrolipoyl)lysine + [Fe-S] cluster scaffold protein + 2 Hydrogen sulfide + 4 Fe2+ + 2 L-Methionine + 2 5'-Deoxyadenosine + 2 Oxidized [2Fe-2S] ferredoxin (R12423, EC 2.8.1.8). Catalysed by lipoyl synthase: lipA (GXP67_18675).
3. From the substrate of step 1: Octanoyl-[acp] <=> [Glycine cleavage system H]-N6-octanoyl-L-lysine. Octanoyl-[acp] + Glycine cleavage system H <=> [Glycine cleavage system H]-N6-octanoyl-L-lysine + Acyl-carrier protein (R12428, EC 2.3.1.181). Catalysed by lipoyl(octanoyl) transferase: lipB.
4. [Glycine cleavage system H]-N6-octanoyl-L-lysine <=> Dihydrolipoylprotein. [Glycine cleavage system H]-N6-octanoyl-L-lysine + [Fe-S] cluster scaffold protein carrying a [4Fe-4S]2+ cluster + 2 S-Adenosyl-L-methionine + 2 Reduced [2Fe-2S] ferredoxin + 8 H+ <=> Dihydrolipoylprotein + [Fe-S] cluster scaffold protein + 2 Hydrogen sulfide + 4 Fe2+ + 2 L-Methionine + 2 5'-Deoxyadenosine + 2 Oxidized [2Fe-2S] ferredoxin (R12424, EC 2.8.1.8). Catalysed by lipoyl synthase: lipA.

Proline metabolism (module M00972, complete in this genome)
1. L-Ornithine <=> L-Glutamate 5-semialdehyde. L-Ornithine + 2-Oxoglutarate <=> L-Glutamate 5-semialdehyde + L-Glutamate (R00667, EC 2.6.1.13). Catalysed by ornithine--oxo-acid transaminase: rocD (GXP67_06260).
2. L-Glutamate 5-semialdehyde <=> (S)-1-Pyrroline-5-carboxylate. L-Glutamate 5-semialdehyde <=> (S)-1-Pyrroline-5-carboxylate + H2O (R03314). Non-enzymatic.
3. (S)-1-Pyrroline-5-carboxylate <=> L-Proline. L-Proline + NAD+ <=> (S)-1-Pyrroline-5-carboxylate + NADH + H+ (R01248, EC 1.5.1.2). Catalysed by pyrroline-5-carboxylate reductase: proC (GXP67_32345). Alternatively: L-Proline + NADP+ <=> (S)-1-Pyrroline-5-carboxylate + NADPH + H+ (R01251, EC 1.5.1.2). Catalysed by pyrroline-5-carboxylate reductase: proC.
4. L-Proline <=> (S)-1-Pyrroline-5-carboxylate. L-Proline + Quinone <=> (S)-1-Pyrroline-5-carboxylate + Hydroquinone (R01253, EC 1.5.5.2). Catalysed by proline dehydrogenase: GXP67_17990.
